One subsystem of AGORA2 Yersinia enterocolitica FORC 002, a genome-scale metabolic model of Yersinia enterocolitica FORC 002, version 2.01: 34 reactions and 39 genes.

reaction | equation | compartment | EC | gene rule | PMID
5-deoxyadenosine nuclosidase | 5-Deoxyadenosine + H2O → 5-deoxyribose + Adenine | cytosol | - | - | -
acetylglutamate kinase | N-acetyl-L-glutamate(2-) + ATP → N-acetyl-L-gamma-glutamyl phosphate(3-) + ADP | cytosol | 2.7.2.8 | Yersinia_enterocolitica_FORC_002__.RAST.CDS.115 | -
Trans-aconitate methyltransferase | trans-Aconitate + S-Adenosyl-L-methionine → E-3-carboxy-2-pentenedioate 6-methyl ester + S-Adenosyl-L-homocysteine | cytosol | 2.1.1.144 | Yersinia_enterocolitica_FORC_002__.RAST.CDS.1373 | -
acetylornithine transaminase | N(2)-acetyl-L-ornithine + 2-Oxoglutarate ⇌ 2-acetamido-5-oxopentanoate + L-glutamate | cytosol | 2.6.1.11 | Yersinia_enterocolitica_FORC_002__.RAST.CDS.4156 | -
glutamate 5-kinase | ATP + L-glutamate → ADP + L-Glutamate 5-phosphate | cytosol | 2.7.2.11 | Yersinia_enterocolitica_FORC_002__.RAST.CDS.1010 | -
Glutamate-5-semialdehyde dehydrogenase, reversible | L-Glutamate 5-phosphate + H+ + NADPH ⇌ L-Glutamate 5-semialdehyde + NADP+ + phosphate | cytosol | 1.2.1.41 | Yersinia_enterocolitica_FORC_002__.RAST.CDS.1011 | -
Adenosylmethionine Decarboxylase | S-Adenosyl-L-methionine + H+ → S-Adenosylmethioninamine + CO2 | cytosol | 4.1.1.50 | Yersinia_enterocolitica_FORC_002__.RAST.CDS.758 | -
allophanate hydrolase | Allophanate + H2O + 3 H+ → 2 CO2 + 2 Ammonium | cytosol | 3.5.1.54 | Yersinia_enterocolitica_FORC_002__.RAST.CDS.1253 and Yersinia_enterocolitica_FORC_002__.RAST.CDS.1252 | -
amidase | 4-Guanidinobutanamide + H2O → 4-Guanidinobutanoate + Ammonium | cytosol | 3.5.1.4 | Yersinia_enterocolitica_FORC_002__.RAST.CDS.976 or Yersinia_enterocolitica_FORC_002__.RAST.CDS.877 | -
amidase | H2O + 2-Phenylacetamide → Ammonium + phenylacetate | cytosol | 3.5.1.4 | Yersinia_enterocolitica_FORC_002__.RAST.CDS.976 or Yersinia_enterocolitica_FORC_002__.RAST.CDS.877 | -
amidase | Acetamide + H2O → Acetate + Ammonium | cytosol | 3.5.1.4 | Yersinia_enterocolitica_FORC_002__.RAST.CDS.976 or Yersinia_enterocolitica_FORC_002__.RAST.CDS.877 | -
amidase | Acrylamide + H2O → acrylate + Ammonium | cytosol | 3.5.1.4 | Yersinia_enterocolitica_FORC_002__.RAST.CDS.877 or Yersinia_enterocolitica_FORC_002__.RAST.CDS.976 | -
Arginine deiminase | L-arginine + H2O → L-citrulline + Ammonium | cytosol | 3.5.3.6 | Yersinia_enterocolitica_FORC_002__.RAST.CDS.580 | -
arginine decarboxylase | L-arginine + H+ → agmatinium(2+) + CO2 | cytosol | 4.1.1.19 | Yersinia_enterocolitica_FORC_002__.RAST.CDS.3641 | -
Agmantine deiminase | agmatinium(2+) + H2O → N-Carbamoylputrescine + Ammonium | cytosol | 3.5.3.12 | Yersinia_enterocolitica_FORC_002__.RAST.CDS.3656 | -
Arginine succinyltransferase | L-arginine + Succinyl-CoA → CoA + H+ + N2-Succinyl-L-arginine | cytosol | 2.3.1.109 | Yersinia_enterocolitica_FORC_002__.RAST.CDS.1914 | -
Succinylarginine dihydrolase | 2 H2O + 2 H+ + N2-Succinyl-L-arginine → CO2 + 2 Ammonium + N2-Succinyl-L-ornithine | cytosol | 2.6.1.69 | Yersinia_enterocolitica_FORC_002__.RAST.CDS.1916 | -
Succinylornithine transaminase | 2-Oxoglutarate + N2-Succinyl-L-ornithine → L-glutamate + N2-Succinyl-L-glutamate 5-semialdehyde | cytosol | 2.6.1.81 | Yersinia_enterocolitica_FORC_002__.RAST.CDS.1913 | -
Succinylglutamic semialdehyde dehydrogenase | H2O + NAD+ + N2-Succinyl-L-glutamate 5-semialdehyde → 2 H+ + NADH + N2-Succinyl-L-glutamate | cytosol | 1.2.1.71 | Yersinia_enterocolitica_FORC_002__.RAST.CDS.1915 | -
Succinylglutamate desuccinylase | H2O + N2-Succinyl-L-glutamate → L-glutamate + Succinate | cytosol | 3.5.1.96 | Yersinia_enterocolitica_FORC_002__.RAST.CDS.1917 | -
L-Erythro-4-Hydroxyglutamate:2-Oxoglutarate Aminotransferase | 2-Oxoglutarate + erythro-4-hydroxy-L-glutamate(1-) → 4-hydroxy-2-oxoglutarate(2-) + L-glutamate | cytosol | 2.6.1.1 | Yersinia_enterocolitica_FORC_002__.RAST.CDS.3698 or Yersinia_enterocolitica_FORC_002__.RAST.CDS.2709 or Yersinia_enterocolitica_FORC_002__.RAST.CDS.1566 or Yersinia_enterocolitica_FORC_002__.RAST.CDS.2968 or Yersinia_enterocolitica_FORC_002__.RAST.CDS.3422 | -
2-dehydro-3-deoxy-phosphogluconate aldolase | 4-hydroxy-2-oxoglutarate(2-) ⇌ glyoxylate + Pyruvate | cytosol | 4.1.2.14 | Yersinia_enterocolitica_FORC_002__.RAST.CDS.2384 and Yersinia_enterocolitica_FORC_002__.RAST.CDS.2384 | -
methylthioadenosine nucleosidase | 5-Methylthioadenosine + H2O → 5-Methylthio-D-ribose + Adenine | cytosol | 3.2.2.16 | Yersinia_enterocolitica_FORC_002__.RAST.CDS.789 and Yersinia_enterocolitica_FORC_002__.RAST.CDS.789 | -
5-methylthioribose kinase | 5-Methylthio-D-ribose + ATP → 5-Methylthio-5-deoxy-D-ribose 1-phosphate + ADP + H+ | cytosol | 2.7.1.100 | Yersinia_enterocolitica_FORC_002__.RAST.CDS.983 | -
5-Methylthioribose-1-Phosphate Isomerase | 5-Methylthio-5-deoxy-D-ribose 1-phosphate ⇌ 5-Methylthio-5-deoxy-D-ribulose 1-phosphate | cytosol | 5.3.1.23 | Yersinia_enterocolitica_FORC_002__.RAST.CDS.981 | -
5-Methylthio-5-Deoxy-D-Ribulose 1-Phosphate Dehydratase | 5-Methylthio-5-deoxy-D-ribulose 1-phosphate → 2,3-diketo-5-methylthio-1-phosphopentane + H2O | cytosol | 4.2.1.109 | Yersinia_enterocolitica_FORC_002__.RAST.CDS.978 | -
ornithine cyclodeaminase | Ornithine → Ammonium + L-proline | cytosol | 4.3.1.12 | Yersinia_enterocolitica_FORC_002__.RAST.CDS.4406 | -
L-ProlineNADP+ 5-oxidoreductase | NADP+ + L-proline ⇌ 1-Pyrroline-5-carboxylate + 2 H+ + NADPH | cytosol | 1.5.1.2 | Yersinia_enterocolitica_FORC_002__.RAST.CDS.3659 | -
L-ProlineNAD+ 5-Oxidoreductase | NAD+ + L-proline → 1-Pyrroline-5-carboxylate + 2 H+ + NADH | cytosol | 1.5.1.2, 1.5.99.8 | Yersinia_enterocolitica_FORC_002__.RAST.CDS.3659 | -
Proline Dehydrogenase | FAD + L-proline → 1-Pyrroline-5-carboxylate + FADH2 + H+ | cytosol | 1.5.-.-, 1.5.99.8 | Yersinia_enterocolitica_FORC_002__.RAST.CDS.1722 | -
Proline dehydrogenase (trans-4-Hydroxy-L-proline) | trans-4-hydroxy-L-proline + FAD ⇌ L-1-Pyrroline-3-hydroxy-5-carboxylate + FADH2 + H+ | cytosol | 1.5.99.8 | Yersinia_enterocolitica_FORC_002__.RAST.CDS.1722 | -
Spermidine acetyltransferase | Acetyl-CoA + Spermidine → N(1)-acetylspermidinium(2+) + CoA + H+ | cytosol | 2.3.1.57 | Yersinia_enterocolitica_FORC_002__.RAST.CDS.3205 | -
Spermidine acetyltransferase (N8) | Acetyl-CoA + Spermidine → CoA + H+ + N(8)-acetylspermidinium(2+) | cytosol | 2.3.1.57, 2.6.1.29 | Yersinia_enterocolitica_FORC_002__.RAST.CDS.3205 | -
urease | H2O + 2 H+ + Urea → CO2 + 2 Ammonium | cytosol | 3.5.1.5 | (Yersinia_enterocolitica_FORC_002__.RAST.CDS.3401 and Yersinia_enterocolitica_FORC_002__.RAST.CDS.3399 and Yersinia_enterocolitica_FORC_002__.RAST.CDS.3400) or (Yersinia_enterocolitica_FORC_002__.RAST.CDS.3398 and Yersinia_enterocolitica_FORC_002__.RAST.CDS.3396 and Yersinia_enterocolitica_FORC_002__.RAST.CDS.3395 and Yersinia_enterocolitica_FORC_002__.RAST.CDS.3397) | -

Genes: Yersinia_enterocolitica_FORC_002__.RAST.CDS.115, Yersinia_enterocolitica_FORC_002__.RAST.CDS.1373, Yersinia_enterocolitica_FORC_002__.RAST.CDS.4156, Yersinia_enterocolitica_FORC_002__.RAST.CDS.758, Yersinia_enterocolitica_FORC_002__.RAST.CDS.3656, Yersinia_enterocolitica_FORC_002__.RAST.CDS.1253, Yersinia_enterocolitica_FORC_002__.RAST.CDS.1252, Yersinia_enterocolitica_FORC_002__.RAST.CDS.976, Yersinia_enterocolitica_FORC_002__.RAST.CDS.877, Yersinia_enterocolitica_FORC_002__.RAST.CDS.580, Yersinia_enterocolitica_FORC_002__.RAST.CDS.3641, Yersinia_enterocolitica_FORC_002__.RAST.CDS.1914, Yersinia_enterocolitica_FORC_002__.RAST.CDS.2384, Yersinia_enterocolitica_FORC_002__.RAST.CDS.3698, Yersinia_enterocolitica_FORC_002__.RAST.CDS.2709, Yersinia_enterocolitica_FORC_002__.RAST.CDS.1566, Yersinia_enterocolitica_FORC_002__.RAST.CDS.2968, Yersinia_enterocolitica_FORC_002__.RAST.CDS.3422, Yersinia_enterocolitica_FORC_002__.RAST.CDS.1011, Yersinia_enterocolitica_FORC_002__.RAST.CDS.1010, Yersinia_enterocolitica_FORC_002__.RAST.CDS.978, Yersinia_enterocolitica_FORC_002__.RAST.CDS.789, Yersinia_enterocolitica_FORC_002__.RAST.CDS.981, Yersinia_enterocolitica_FORC_002__.RAST.CDS.983, Yersinia_enterocolitica_FORC_002__.RAST.CDS.4406, Yersinia_enterocolitica_FORC_002__.RAST.CDS.3659, Yersinia_enterocolitica_FORC_002__.RAST.CDS.1722, Yersinia_enterocolitica_FORC_002__.RAST.CDS.1916, Yersinia_enterocolitica_FORC_002__.RAST.CDS.1917, Yersinia_enterocolitica_FORC_002__.RAST.CDS.1915, Yersinia_enterocolitica_FORC_002__.RAST.CDS.1913, Yersinia_enterocolitica_FORC_002__.RAST.CDS.3205, Yersinia_enterocolitica_FORC_002__.RAST.CDS.3401, Yersinia_enterocolitica_FORC_002__.RAST.CDS.3399, Yersinia_enterocolitica_FORC_002__.RAST.CDS.3400, Yersinia_enterocolitica_FORC_002__.RAST.CDS.3398, Yersinia_enterocolitica_FORC_002__.RAST.CDS.3396, Yersinia_enterocolitica_FORC_002__.RAST.CDS.3395, Yersinia_enterocolitica_FORC_002__.RAST.CDS.3397

Subsystem: Arginine and proline metabolism